SRR9205559.asm1 (Gibbons-Lab/2021_microbiome_course_data): Nucleotides and nucleic acids
Organism: an organism or community that the file does not name
4 reactions and 3 genes.
The model file names no subsystems; reactions are grouped by the subsystem or pathway that their identifiers have in BiGG, VMH, KEGG or MetaCyc, so a group may be only a fragment of its pathway.

reaction | equation | compartment | EC | gene rule | PMID
3  nucleotidase  guanosine 3  phosphate | Guanosine 3 phosphate + H2O <-> Guanosine + Phosphate | cytosol | 3.1.3.6 | k141_115_57 | -
Deoxycytidine kinase | ATP + Deoxycytidine -> ADP + DCMP + H+ | cytosol | 2.7.1.145, 2.7.1.213, 2.7.1.74 | k141_21_10 | -
Phosphoribosylformylglycinamidine synthase | ATP + N2-Formyl-N1-(5-phospho-D-ribosyl)glycinamide + L-Glutamine + H2O -> ADP + 2-(Formamido)-N1-(5-phospho-D-ribosyl)acetamidine + L-Glutamate + 2 H+ + Phosphate | cytosol | 6.3.5.3 | k141_79_13 | -
Uricase | 2 H2O + O2 + Urate -> Allantoin + CO2 + Hydrogen peroxide | cytosol | 1.7.3.3 | - | -